Galactose metabolism in Centipeda periodontii DSM 2778
Subsystem of 888060.3 (emmamglass/ProbioticsAndWomensHealth), a genome-scale metabolic model of Centipeda periodontii DSM 2778. It holds 21 reactions and 27 genes.
The model file names no subsystems; reactions are grouped by the subsystem or pathway that their identifiers have in BiGG, VMH, KEGG or MetaCyc, so a group may be only a fragment of its pathway.
The model names genes by KEGG entries, such as selt:BCS37_03635. These are probably homologs, not this organism's own genes.

1. Stachyose Fructohydrolase, EC 3.2.1.26
   Stachyose + H2O ⇌ Manninotriose + D-Fructose  (cytosol)
   Genes: selt:BCS37_03635 or sri:SELR_pSRC101820

2. Sucrose Alpha-Glucohydrolase, EC 3.2.1.10, 3.2.1.20, 3.2.1.26
   H2O + Sucrose ⇌ D-Fructose + ALPHA-D-GLUCOSE  (cytosol)
   Genes: selt:BCS37_03635 or selt:BCS37_09435 or dor:Desor_2280 or sri:SELR_pSRC101820

3. Raffinose Fructohydrolase, EC 3.2.1.26
   Melitose + H2O ⇌ Melibiose + D-Fructose  (cytosol)
   Genes: selt:BCS37_03635 or sri:SELR_pSRC101820

4. Melibiose Galactohydrolase, EC 3.2.1.22
   H2O + Melibiose ⇌ alpha-D-Galactose + ALPHA-D-GLUCOSE  (cytosol)
   Genes: selt:BCS37_02730

5. R06070, EC 3.2.1.-, 3.2.1.22
   H2O + Melitose ⇌ Sucrose + alpha-D-Galactose  (cytosol)
   Genes: selt:BCS37_02730

6. R03634, EC 3.2.1.22
   H2O + Stachyose ⇌ Melitose + alpha-D-Galactose  (cytosol)
   Genes: selt:BCS37_02730

7. Lactose galactohydrolase, EC 3.2.1.108
   beta-Lactose + H2O ⇌ beta D-Galactose + ALPHA-D-GLUCOSE  (cytosol)
   Genes: sele:ADJ74_06730

8. Manninotriose Galactohydrolase, EC 3.2.1.22
   H2O + Manninotriose ⇌ Galactose + Melibiose  (cytosol)
   Genes: selt:BCS37_02730

9. ATP:D-galactose 1-phosphotransferase, EC 2.7.1.6
   Galactose + ATP ⇌ ADP + H+ + D-Galactose 1-phosphate  (cytosol)
   Genes: selt:BCS37_02710

10. UDPglucose:alpha-D-galactose-1-phosphate uridylyltransferase, EC 2.7.7.12
   D-Galactose 1-phosphate + UDP-glucose ⇌ UDP-galactose + Glucose-1-phosphate  (cytosol)
   Genes: selt:BCS37_02720 or cac:CA_C2844

11. 4-epimerase, EC 5.1.3.2
   UDP-glucose ⇌ UDP-galactose  (cytosol)
   Genes: selt:BCS37_02715 or lsh:CAB17_02330 or magn:WV31_13015

12. Galactosylglycerol Galactohydrolase, EC 3.2.1.22
   Galactosylglycerol + H2O ⇌ Glycerol + Galactose  (cytosol)
   Genes: selt:BCS37_02730

13. Melibiitol Galactohydrolase, EC 3.2.1.22
   Melibiitol + H2O ⇌ Galactose + Sorbitol  (cytosol)
   Genes: selt:BCS37_02730

14. Epimelibiose Galactohydrolase, EC 3.2.1.22
   Epimelibiose + H2O ⇌ Galactose + D-Mannose  (cytosol)
   Genes: selt:BCS37_02730

15. 3-O-Alpha-D-Galactosyl-1D-Myo-Inositol Galactohydrolase, EC 3.2.1.22
   Galactinol + H2O ⇌ L-Inositol + Galactose  (cytosol)
   Genes: selt:BCS37_02730

16. Protein-N(pai)-phosphohistidine:sugar N(pai)-phosphotransferase, EC 2.7.1.69
   Dulcose + Protein N-pros-phosphohistidine ⇌ Galactitol 1-phosphate + Protein histidine  (cytosol)
   Genes: selo:AXE86_06285 or seh:SeHA_C4115 or selo:AXE86_02720 or selo:AXE86_06290 or sty:STY3999 or selo:AXE86_06280 or selo:AXE86_09045 or mhg:MHY_15370 or gqu:AWC35_23725 or mhg:MHY_15360

17. ATP:D-tagatose-6-phosphate 1-phosphotransferase, EC 2.7.1.11, 2.7.1.144, 2.7.1.56
   D-Tagatose 6-phosphate + ATP ⇌ ADP + H+ + D-Tagatose 1,6-biphosphate  (cytosol)
   Genes: selt:BCS37_03665 or selt:BCS37_11065 or selt:BCS37_10160

18. D-Tagatose 1,6-Bisphosphate D-Glyceraldehyde-3-Phosphate-Lyase (Glycerone-Phosphate-Forming), EC 4.1.2.40
   D-Tagatose 1,6-biphosphate ⇌ Glycerone-phosphate + Glyceraldehyde3-phosphate  (cytosol)
   Genes: selo:AXE86_09070 or aun:AWM73_07970

19. CTP:D-Tagatose 6-phosphate 1-phosphotransferase, EC 2.7.1.11
   CTP + D-Tagatose 6-phosphate ⇌ H+ + CDP + D-Tagatose 1,6-biphosphate  (cytosol)
   Genes: selt:BCS37_11065 or selt:BCS37_10160

20. ITP:D-Tagatose 6-phosphate 1-phosphotransferase, EC 2.7.1.11
   ITP + D-Tagatose 6-phosphate ⇌ H+ + IDP + D-Tagatose 1,6-biphosphate  (cytosol)
   Genes: selt:BCS37_11065 or selt:BCS37_10160

21. UTP:D-Tagatose 6-phosphate 1-phosphotransferase, EC 2.7.1.11
   UTP + D-Tagatose 6-phosphate ⇌ UDP + H+ + D-Tagatose 1,6-biphosphate  (cytosol)
   Genes: selt:BCS37_11065 or selt:BCS37_10160